One subsystem of B_longum_subsp_infantis (behzadk/ParaGEM), a genome-scale metabolic model of an organism or community that the file does not name: 9 reactions and 7 genes.
The model file names no subsystems; reactions are grouped by the subsystem or pathway that their identifiers have in BiGG, VMH, KEGG or MetaCyc, so a group may be only a fragment of its pathway.

1. Malate dehydrogenase, EC 1.1.1.37
   L-Malate + Nicotinamide adenine dinucleotide ⇌ H+ + Nicotinamide adenine dinucleotide - reduced + Oxaloacetate  (cytosol)
   Genes: BAJ68449_1

2. Citrate synthase, EC 2.3.3.3
   Acetyl-CoA + H2O + Oxaloacetate → Citrate + Coenzyme A + H+  (cytosol)
   Genes: BAJ68192_1

3. Aconitase, EC 4.2.1.3
   Citrate ⇌ Isocitrate  (cytosol)
   Genes: BAJ68539_1

4. Aconitase (half-reaction B, Isocitrate hydro-lyase), EC 4.2.1.3
   Cis-Aconitate + H2O ⇌ Isocitrate  (cytosol)
   Genes: BAJ68539_1

5. Isocitrate dehydrogenase (NADP), EC 1.1.1.42
   Isocitrate + Nicotinamide adenine dinucleotide phosphate ⇌ 2-Oxoglutarate + CO2 + Nicotinamide adenine dinucleotide phosphate - reduced  (cytosol)
   Genes: BAJ68663_1

6. Aconitase (half-reaction A, Citrate hydro-lyase), EC 4.2.1.3
   Citrate ⇌ Cis-Aconitate + H2O  (cytosol)
   Genes: BAJ68539_1

7. Succinate dehydrogenase, EC 1.3.5.1
   Flavin adenine dinucleotide reduced + Fumarate → Flavin adenine dinucleotide oxidized + Succinate  (cytosol)
   Genes: BAJ69720_1

8. Succinyl-CoA synthetase (ADP-forming), EC 6.2.1.5
   ATP + Coenzyme A + Succinate ⇌ ADP + Phosphate + Succinyl-CoA  (cytosol)
   Genes: BAJ68776_1 and BAJ68777_1

9. Fumarate reductase
   Fumarate + Menaquinol 8 → Menaquinone 8 + Succinate  (cytosol)

Subsystem: Citric Acid Cycle